Path2Models BMID000000140579: Geraniol degradation
Organism: Acidiphilium multivorum (strain DSM 11245 / JCM 8867 / AIU301)
2 reactions and 3 genes.
The model assigns no subsystems; reactions are grouped by the KEGG pathway of their KEGG reaction, so a group may be only a fragment of its pathway. Arrows are two-way because the pipeline did not curate directions.

reaction | equation | compartment | EC | gene rule | PMID
MNXR17832_i: 3-hydroxy-5-methylhex-4-enoyl-CoA hydro-lyase | H2O + (2E)-5-methylhexa-2,4-dienoyl-CoA <-> 3-hydroxy-5-methylhex-4-enoyl-CoA | intracellular | 4.2.1.-, 4.2.1.17 | ACMV_12450 or ACMV_14970 | -
MNXR56735_i: 3-hydroxy-3-(4-methylpent-3-en-1-yl)glutaryl-CoA acetate-lyase (7-methyl-3-oxooct-6-enoyl-CoA-forming) | 4 H(+) + acetate + 7-methyl-3-oxooct-6-enoyl-CoA OK <-> 4 H(+) + 3-hydroxy-3-(4-methylpent-3-en-1-yl)glutaryl-CoA(5-) | intracellular | 4.1.3.26, 4.1.3.4 | ACMV_30240 | -

Genes: ACMV_12450, ACMV_14970, ACMV_30240